Transport [c, e] in Saccharomyces cerevisiae S288C (part 1 of 2)
Subsystem of The Consensus Genome-Scale Metabolic Model of Yeast (hongzhonglu/digital_cell_course), a genome-scale metabolic model of Saccharomyces cerevisiae S288C. It holds 208 reactions and 85 genes.

1. ATPase, cytosolic (r_0227), EC 3.6.1.5, 3.6.3.6
   ATP [cytoplasm] + H2O [cytoplasm] → ADP [cytoplasm] + H+ [extracellular] + phosphate [cytoplasm]
   Genes: (PMP1 [YCR024C-A] and PMP2 [YEL017C-A] and PMA1 [YGL008C]) or (PMP1 [YCR024C-A] and PMP2 [YEL017C-A] and PMA2 [YPL036W]) or YND1 [YER005W]
   Evidence: PMID 10409709

2. (R,R)-butanediol transport (r_1097)
   (R,R)-2,3-butanediol [cytoplasm] ⇌ (R,R)-2,3-butanediol [extracellular]
   Evidence: PMID 10938079

3. 2-methylbutyl transport (r_1098)
   2-methylbutyl acetate [cytoplasm] → 2-methylbutyl acetate [extracellular]
   Evidence: PMID 10653746

4. 5-formyltetrahydrofolic acid transport (r_1103)
   5-formyltetrahydrofolic acid [extracellular] ⇌ 5-formyltetrahydrofolic acid [cytoplasm]
   Evidence: PMID 8573145

5. acetic ester transport (r_1107)
   ethyl acetate [cytoplasm] → ethyl acetate [extracellular]
   Evidence: PMID 10653746

6. adenine transport (r_1108)
   adenine [extracellular] + H+ [extracellular] → adenine [cytoplasm] + H+ [cytoplasm]
   Genes: FCY2 [YER056C] or FCY21 [YER060W] or FCY22 [YER060W-A]

7. ammonia transport (r_1115)
   ammonium [extracellular] ⇌ ammonium [cytoplasm]
   Genes: ATO3 [YDR384C] or MEP1 [YGR121C] or MEP2 [YNL142W] or MEP3 [YPR138C]
   Evidence: PMID 12966084

8. cytosine transport (r_1133)
   cytosine [extracellular] + H+ [extracellular] → cytosine [cytoplasm] + H+ [cytoplasm]
   Genes: FCY2 [YER056C] or FCY21 [YER060W] or FCY22 [YER060W-A] or TPN1 [YGL186C]

9. D-fructose transport (r_1134)
   D-fructose [extracellular] → D-fructose [cytoplasm]
   Genes: HXT15 [YDL245C] or HXT7 [YDR342C] or HXT6 [YDR343C] or HXT3 [YDR345C] or HXT13 [YEL069C] or HXT10 [YFL011W] or HXT4 [YHR092C] or HXT1 [YHR094C] or HXT5 [YHR096C] or HXT8 [YJL214W] or HXT9 [YJL219W] or HXT16 [YJR158W] or HXT2 [YMR011W] or HXT17 [YNR072W] or HXT11 [YOL156W]
   Note: equation curated (Issue #332)

10. D-mannose transport (r_1139)
   D-mannose [extracellular] + H+ [extracellular] → D-mannose [cytoplasm] + H+ [cytoplasm]
   Genes: HXT15 [YDL245C] or HXT7 [YDR342C] or HXT1 [YHR094C] or HXT6 [YDR343C] or HXT3 [YDR345C] or HXT13 [YEL069C] or HXT10 [YFL011W] or HXT5 [YHR096C] or HXT8 [YJL214W] or HXT9 [YJL219W] or HXT16 [YJR158W] or HXT17 [YNR072W] or HXT11 [YOL156W]

11. folic acid transport (r_1164)
   folate [extracellular] ⇌ folate [cytoplasm]
   Evidence: PMID 15215118

12. glucose transport (r_1166)
   D-glucose [extracellular] → D-glucose [cytoplasm]
   Genes: HXT15 [YDL245C] or MPH2 [YDL247W] or HXT7 [YDR342C] or HXT6 [YDR343C] or HXT3 [YDR345C] or STL1 [YDR536W] or HXT13 [YEL069C] or HXT10 [YFL011W] or HXT4 [YHR092C] or HXT1 [YHR094C] or HXT5 [YHR096C] or HXT8 [YJL214W] or HXT9 [YJL219W] or HXT16 [YJR158W] or MPH3 [YJR160C] or GAL2 [YLR081W] or HXT2 [YMR011W] or HXT17 [YNR072W] or HXT11 [YOL156W] or CIN10 [YDR387C]
   Evidence: PMID 10618490

13. glycero-3-phospho-1-inositol transport (r_1169)
   1-(sn-glycero-3-phospho)-1D-myo-inositol [extracellular] ⇌ 1-(sn-glycero-3-phospho)-1D-myo-inositol [cytoplasm]
   Genes: GIT1 [YCR098C]
   Evidence: PMID 15145930

14. glycero-3-phosphocholine transport (r_1170)
   sn-glycero-3-phosphocholine [extracellular] ⇌ sn-glycero-3-phosphocholine [cytoplasm]
   Genes: GIT1 [YCR098C]
   Evidence: PMID 15145930

15. glycine transport (r_1173)
   H+ [extracellular] + L-glycine [extracellular] ⇌ H+ [cytoplasm] + L-glycine [cytoplasm]
   Genes: AGP1 [YCL025C] or GAP1 [YKR039W] or TAT2 [YOL020W] or PUT4 [YOR348C] or DIP5 [YPL265W]
   Evidence: PMID 9573211

16. guanine transport (r_1176)
   guanine [extracellular] + H+ [extracellular] ⇌ guanine [cytoplasm] + H+ [cytoplasm]
   Genes: FCY2 [YER056C] or FCY21 [YER060W] or FCY22 [YER060W-A]

17. iron (II) transport (r_1178)
   iron(2+) [extracellular] → iron(2+) [cytoplasm]
   Genes: FET4 [YMR319C] or FET3 [YMR058W]
   Evidence: PMID 9115232

18. isoamyl acetate transport (r_1180)
   isoamyl acetate [cytoplasm] → isoamyl acetate [extracellular]
   Evidence: PMID 10653746

19. isobutyl acetate transport (r_1181)
   isobutyl acetate [cytoplasm] → isobutyl acetate [extracellular]
   Evidence: PMID 10653746

20. L-alanine transport (r_1183)
   H+ [extracellular] + L-alanine [extracellular] ⇌ H+ [cytoplasm] + L-alanine [cytoplasm]
   Genes: AGP1 [YCL025C] or GAP1 [YKR039W] or PUT4 [YOR348C] or DIP5 [YPL265W]
   Evidence: PMID 7495881, 9489675

21. L-arganine transport (r_1184)
   H+ [extracellular] + L-arginine [extracellular] ⇌ H+ [cytoplasm] + L-arginine [cytoplasm]
   Genes: CAN1 [YEL063C] or GAP1 [YKR039W] or ALP1 [YNL270C]

22. L-asparagine transport (r_1186)
   H+ [extracellular] + L-asparagine [extracellular] ⇌ H+ [cytoplasm] + L-asparagine [cytoplasm]
   Genes: AGP1 [YCL025C] or GNP1 [YDR508C] or GAP1 [YKR039W] or DIP5 [YPL265W]
   Evidence: PMID 8660458

23. L-carnitine transport (r_1191)
   (R)-carnitine [extracellular] ⇌ (R)-carnitine [cytoplasm]
   Genes: AGP2 [YBR132C]

24. L-cystine transport (r_1192)
   H+ [extracellular] + L-cysteine [extracellular] ⇌ H+ [cytoplasm] + L-cysteine [cytoplasm]
   Genes: BAP2 [YBR068C] or TAT1 [YBR069C] or AGP1 [YCL025C] or BAP3 [YDR046C] or GNP1 [YDR508C] or GAP1 [YKR039W] or TAT2 [YOL020W]
   Evidence: PMID 9573211

25. L-glutamate transport (r_1196)
   H+ [extracellular] + L-glutamate [extracellular] ⇌ H+ [cytoplasm] + L-glutamate [cytoplasm]
   Genes: AGP1 [YCL025C] or AGP3 [YFL055W] or GAP1 [YKR039W] or DIP5 [YPL265W]

26. L-glutamine transport (r_1199)
   H+ [extracellular] + L-glutamine [extracellular] ⇌ H+ [cytoplasm] + L-glutamine [cytoplasm]
   Genes: AGP1 [YCL025C] or GNP1 [YDR508C] or GAP1 [YKR039W] or DIP5 [YPL265W]

27. L-histidine transport (r_1201)
   H+ [extracellular] + L-histidine [extracellular] ⇌ H+ [cytoplasm] + L-histidine [cytoplasm]
   Genes: TAT1 [YBR069C] or HIP1 [YGR191W] or GAP1 [YKR039W]

28. L-isoleucine transport (r_1205)
   H+ [extracellular] + L-isoleucine [extracellular] ⇌ H+ [cytoplasm] + L-isoleucine [cytoplasm]
   Genes: BAP2 [YBR068C] or TAT1 [YBR069C] or AGP1 [YCL025C] or BAP3 [YDR046C] or GAP1 [YKR039W]

29. L-leucine transport (r_1211)
   H+ [extracellular] + L-leucine [extracellular] ⇌ H+ [cytoplasm] + L-leucine [cytoplasm]
   Genes: BAP2 [YBR068C] or TAT1 [YBR069C] or AGP1 [YCL025C] or BAP3 [YDR046C] or GNP1 [YDR508C] or GAP1 [YKR039W]

30. L-methionine transport (r_1214)
   H+ [extracellular] + L-methionine [extracellular] ⇌ H+ [cytoplasm] + L-methionine [cytoplasm]
   Genes: BAP2 [YBR068C] or AGP1 [YCL025C] or BAP3 [YDR046C] or GNP1 [YDR508C] or MUP1 [YGR055W] or MUP3 [YHL036W] or GAP1 [YKR039W]

31. L-phenylalanine transport (r_1215)
   H+ [extracellular] + L-phenylalanine [extracellular] ⇌ H+ [cytoplasm] + L-phenylalanine [cytoplasm]
   Genes: BAP2 [YBR068C] or AGP1 [YCL025C] or BAP3 [YDR046C] or GAP1 [YKR039W] or TAT2 [YOL020W]

32. L-serine transport (r_1217)
   H+ [extracellular] + L-serine [extracellular] ⇌ H+ [cytoplasm] + L-serine [cytoplasm]
   Genes: AGP1 [YCL025C] or GNP1 [YDR508C] or AGP3 [YFL055W] or GAP1 [YKR039W] or DIP5 [YPL265W] or TMS1 [YDR105C]

33. L-threonine transport (r_1218)
   H+ [extracellular] + L-threonine [extracellular] ⇌ H+ [cytoplasm] + L-threonine [cytoplasm]
   Genes: AGP1 [YCL025C] or GNP1 [YDR508C] or GAP1 [YKR039W]
   Evidence: PMID 9489675

34. L-tryptophan transport (r_1219)
   H+ [extracellular] + L-tryptophan [extracellular] ⇌ H+ [cytoplasm] + L-tryptophan [cytoplasm]
   Genes: BAP2 [YBR068C] or TAT1 [YBR069C] or BAP3 [YDR046C] or GAP1 [YKR039W] or TAT2 [YOL020W]
   Evidence: PMID 9573211

35. L-tyrosine transport (r_1223)
   H+ [extracellular] + L-tyrosine [extracellular] ⇌ H+ [cytoplasm] + L-tyrosine [cytoplasm]
   Genes: BAP2 [YBR068C] or TAT1 [YBR069C] or AGP1 [YCL025C] or BAP3 [YDR046C] or GAP1 [YKR039W] or TAT2 [YOL020W]

36. L-valine transport (r_1224)
   H+ [extracellular] + L-valine [extracellular] ⇌ H+ [cytoplasm] + L-valine [cytoplasm]
   Genes: BAP2 [YBR068C] or TAT1 [YBR069C] or AGP1 [YCL025C] or BAP3 [YDR046C] or GAP1 [YKR039W]

37. nicotinate transport (r_1235)
   nicotinate [extracellular] ⇌ nicotinate [cytoplasm]
   Genes: TNA1 [YGR260W]
   Evidence: PMID 10869563

38. phenethyl acetate transport (r_1243)
   phenethyl acetate [cytoplasm] → phenethyl acetate [extracellular]
   Evidence: PMID 10653746

39. phosphate transport (r_1244)
   H+ [extracellular] + phosphate [extracellular] ⇌ H+ [cytoplasm] + phosphate [cytoplasm]
   Genes: PHO89 [YBR296C] or PHO87 [YCR037C] or PHO90 [YJL198W] or PHO84 [YML123C] or PHO91 [YNR013C]

40. potassium transport (r_1249)
   H+ [extracellular] + potassium [extracellular] ⇌ H+ [cytoplasm] + potassium [cytoplasm]
   Genes: NHX1 [YDR456W] or TRK1 [YJL129C]
   Evidence: PMID 3043197

41. putrescine transport (r_1251)
   H+ [cytoplasm] + putrescine [extracellular] ⇌ H+ [extracellular] + putrescine [cytoplasm]
   Genes: TPO1 [YLL028W] or TPO4 [YOR273C]
   Evidence: PMID 9920864

42. pyridoxine symport (r_1253)
   H+ [extracellular] + pyridoxine [extracellular] ⇌ H+ [cytoplasm] + pyridoxine [cytoplasm]
   Genes: TPN1 [YGL186C]
   Evidence: PMID 12649274

43. sodium proton antiporter (r_1258)
   H+ [extracellular] + sodium [cytoplasm] ⇌ H+ [cytoplasm] + sodium [extracellular]
   Genes: NHX1 [YDR456W] or NHA1 [YLR138W]

44. spermidine transport (r_1260)
   H+ [cytoplasm] + spermidine [extracellular] ⇌ H+ [extracellular] + spermidine [cytoplasm]
   Genes: AGP2 [YBR132C] or DUR3 [YHL016C] or GAP1 [YKR039W] or TPO1 [YLL028W] or TPO4 [YOR273C] or SAM3 [YPL274W]
   Evidence: PMID 17218313, 9920864

45. spermine transport (r_1262)
   H+ [cytoplasm] + spermine [extracellular] ⇌ H+ [extracellular] + spermine [cytoplasm]
   Genes: TPO2 [YGR138C] or TPO1 [YLL028W] or TPO4 [YOR273C] or TPO3 [YPR156C]
   Evidence: PMID 9920864

46. sulfate uniport (r_1266)
   sulphate [extracellular] → sulphate [cytoplasm]
   Genes: SUL1 [YBR294W] or SUL2 [YLR092W]

47. taurine transport (r_1268)
   taurine [cytoplasm] ⇌ taurine [extracellular]
   Evidence: PMID 8293962

48. uridine transport (r_1274)
   H+ [extracellular] + uridine [extracellular] → H+ [cytoplasm] + uridine [cytoplasm]
   Genes: FUI1 [YBL042C]
   Evidence: PMID 10827169

49. water diffusion (r_1277)
   H2O [extracellular] ⇌ H2O [cytoplasm]
   Genes: AQY2 [YLL052C] or AQY1 [YPR192W]
   Evidence: PMID 9765289

50. 2-isopropylmalate transport (r_1573)
   2-isopropylmalate [cytoplasm] ⇌ 2-isopropylmalate [extracellular]

51. 2-methyl-1-butanol transport (r_1575)
   2-methylbutanol [cytoplasm] ⇌ 2-methylbutanol [extracellular]

52. 2-methylbutanal transport (r_1578)
   2-methylbutanal [cytoplasm] ⇌ 2-methylbutanal [extracellular]

53. 2-methylpropanal transport (r_1582)
   isobutyraldehyde [cytoplasm] ⇌ isobutyraldehyde [extracellular]

54. 2-phenylethanol transport (r_1590)
   2-phenylethanol [extracellular] ⇌ 2-phenylethanol [cytoplasm]

55. 3-methyl-oxopentanoate trasport (r_1597)
   (S)-3-methyl-2-oxopentanoate [extracellular] ⇌ (S)-3-methyl-2-oxopentanoate [cytoplasm]

56. 3-methylbutanal transport (r_1599)
   3-methylbutanal [cytoplasm] ⇌ 3-methylbutanal [extracellular]
   Note: MetaNetX ID curated (PR #220)

57. 4-aminobenzoate transport (r_1605)
   4-aminobenzoate [cytoplasm] ⇌ 4-aminobenzoate [extracellular]

58. 7,8-diaminononanoate transport (r_1628)
   7,8-diaminononanoate [extracellular] ⇌ 7,8-diaminononanoate [cytoplasm]

59. acetaldehyde transport (r_1633)
   acetaldehyde [extracellular] ⇌ acetaldehyde [cytoplasm]

60. citrate transport (r_1686)
   citrate [extracellular] ⇌ citrate [cytoplasm]

61. CO2 transport (r_1697)
   CO2 [cytoplasm] ⇌ CO2 [extracellular]

62. D-glucosamine 6-phosphate uniport (r_1713)
   alpha-D-glucosamine 6-phosphate [extracellular] ⇌ alpha-D-glucosamine 6-phosphate [cytoplasm]

63. deoxyadenosine transport (r_1728)
   2'-deoxyadenosine [extracellular] → 2'-deoxyadenosine [cytoplasm]

64. deoxycytidine transport (r_1731)
   deoxycytidine [extracellular] → deoxycytidine [cytoplasm]

65. deoxyguanosine transport (r_1732)
   2'-deoxyguanosine [extracellular] → 2'-deoxyguanosine [cytoplasm]

66. deoxyinosine transport (r_1733)
   2'-deoxyinosine [extracellular] → 2'-deoxyinosine [cytoplasm]

67. deoxyuridine transport (r_1735)
   2'-deoxyuridine [extracellular] → 2'-deoxyuridine [cytoplasm]
   Genes: FUI1 [YBL042C]

68. dTTP uniport (r_1750)
   dTTP [extracellular] ⇌ dTTP [cytoplasm]

69. ethanol transport (r_1762)
   ethanol [cytoplasm] ⇌ ethanol [extracellular]

70. myristate (n-C14:0) transport (r_1777)
   myristate [extracellular] ⇌ myristate [cytoplasm]

71. formate transport (r_1796)
   fumarate [extracellular] ⇌ fumarate [cytoplasm]

72. glycoaldehyde transport (r_1813)
   glycolaldehyde [extracellular] ⇌ glycolaldehyde [cytoplasm]

73. guanosine transport (r_1823)
   guanosine [extracellular] → guanosine [cytoplasm]

74. H+ diffusion (r_1824)
   H+ [extracellular] → H+ [cytoplasm]

75. hexadecanoate (n-C16:0) transport (r_1835)
   palmitate [extracellular] ⇌ palmitate [cytoplasm]
   Genes: FAT1 [YBR041W]

76. hexadecenoate (n-C16:1) transport (r_1836)
   palmitoleate [extracellular] ⇌ palmitoleate [cytoplasm]
   Genes: FAT1 [YBR041W]

77. hypoxanthine transport (r_1842)
   hypoxanthine [extracellular] ⇌ hypoxanthine [cytoplasm]

78. indole-3-acetaldehyde transport (r_1845)
   indol-3-ylacetaldehyde [cytoplasm] ⇌ indol-3-ylacetaldehyde [extracellular]

79. inosine transport (r_1848)
   inosine [extracellular] → inosine [cytoplasm]

80. isoamyl alcohol transport (r_1863)
   isoamylol [cytoplasm] ⇌ isoamylol [extracellular]

81. isobutyl alcohol transport (r_1868)
   isobutanol [cytoplasm] ⇌ isobutanol [extracellular]

82. L-arabinitol transport (r_1876)
   L-arabinitol [extracellular] ⇌ L-arabinitol [cytoplasm]

83. L-homoserine transport (r_1895)
   L-homoserine [extracellular] ⇌ L-homoserine [cytoplasm]

84. L-malate transport (r_1901)
   (S)-malate [extracellular] ⇌ (S)-malate [cytoplasm]

85. alpha-ketoglutarate/malate transporter (r_1652)
   (S)-malate [extracellular] + 2-oxoglutarate [cytoplasm] ⇌ (S)-malate [cytoplasm] + 2-oxoglutarate [extracellular]

86. 2-oxoglutarate transport (r_1588)
   2-oxoglutarate [extracellular] ⇌ 2-oxoglutarate [cytoplasm]

87. L-sorbose transport (r_1910)
   L-sorbose [extracellular] ⇌ L-sorbose [cytoplasm]
   Genes: HXT15 [YDL245C] or HXT7 [YDR342C] or HXT6 [YDR343C] or HXT3 [YDR345C] or HXT13 [YEL069C] or HXT10 [YFL011W] or HXT4 [YHR092C] or HXT5 [YHR096C] or HXT8 [YJL214W] or HXT9 [YJL219W] or HXT16 [YJR158W] or HXT17 [YNR072W] or HXT11 [YOL156W]

88. NMN transport (r_1972)
   NMN [extracellular] → NMN [cytoplasm]

89. O2 transport (r_1979)
   oxygen [extracellular] ⇌ oxygen [cytoplasm]

90. octadecanoate (n-C18:0) transport (r_1981)
   stearate [extracellular] ⇌ stearate [cytoplasm]
   Genes: FAT1 [YBR041W]

91. oxaloacetate transport (r_1988)
   oxaloacetate [cytoplasm] ⇌ oxaloacetate [extracellular]

92. PAP uniport (r_1998)
   adenosine 3',5'-bismonophosphate [extracellular] ⇌ adenosine 3',5'-bismonophosphate [cytoplasm]

93. phenylacetaldehyde transport (r_2002)
   phenylacetaldehyde [cytoplasm] ⇌ phenylacetaldehyde [extracellular]

94. succinate transport (r_2057)
   succinate [extracellular] ⇌ succinate [cytoplasm]

95. thymidine transport (r_2075)
   thymidine [extracellular] ⇌ thymidine [cytoplasm]

96. tryptophol transport (r_2084)
   tryptophol [cytoplasm] ⇌ tryptophol [extracellular]

97. xanthine transport (r_2101)
   9H-xanthine [extracellular] ⇌ 9H-xanthine [cytoplasm]

98. xanthosine transport (r_2103)
   xanthosine [extracellular] → xanthosine [cytoplasm]

99. 14-demethyllanosterol transport (r_2136)
   14-demethyllanosterol [extracellular] ⇌ 14-demethyllanosterol [cytoplasm]

100. ergosta-5,7,22,24(28)-tetraen-3beta-ol transport (r_2139)
   ergosta-5,7,22,24(28)-tetraen-3beta-ol [extracellular] ⇌ ergosta-5,7,22,24(28)-tetraen-3beta-ol [cytoplasm]

101. octanoate (n-C8:0) transport (r_2184)
   octanoate [extracellular] ⇌ octanoate [cytoplasm]

102. decanoate (n-C10:0) transport (r_2185)
   decanoate [extracellular] ⇌ decanoate [cytoplasm]

103. laurate (n-C12:0) transport (r_2186)
   laurate [extracellular] ⇌ laurate [cytoplasm]
   Genes: FAT1 [YBR041W]

104. octadecenoate (n-C18:1) transport (r_2192)
   oleate [extracellular] ⇌ oleate [cytoplasm]
   Genes: FAT1 [YBR041W]

105. Sodium transport ATPase 5 (EC 3.6.3.7) (r_4224)
   ATP [cytoplasm] + H2O [cytoplasm] + sodium [cytoplasm] → ADP [cytoplasm] + H+ [cytoplasm] + phosphate [cytoplasm] + sodium [extracellular]
   Genes: ENA5 [YDR038C] or ENA2 [YDR039C] or ENA1 [YDR040C]
   Note: added after new annotation (PR #142)

106. Protein PNS1 (pH nine-sensitive protein 1) (r_4332)
   choline [cytoplasm] ⇌ choline [extracellular]
   Genes: PNS1 [YOR161C]
   Note: added after new annotation (PR #142)

107. glycerol 2-phosphate(2-) transport (r_4341)
   glycerol 2-phosphate(2-) [extracellular] ⇌ glycerol 2-phosphate(2-) [cytoplasm]
   Note: added after the Biolog update (PR #149); bigg:GLYC2Ptex;glycerol 2-phosphate(2-)_P Source | MetaNetX ID curated (PR #220)

108. L-Threonine phosphate transport in via proton symport (r_4343)
   H+ [extracellular] + O-phospho-L-threonine [extracellular] ⇌ H+ [cytoplasm] + O-phospho-L-threonine [cytoplasm]
   Note: added after the Biolog update (PR #149); seed:rxn11407;O-phospho-L-threonine_P Source

109. Guanosine transport via proton symport (r_4346)
   H+ [extracellular] + guanosine 2'-monophosphate [extracellular] ⇌ H+ [cytoplasm] + guanosine 2'-monophosphate [cytoplasm]
   Note: added after the Biolog update (PR #149); guanosine 2'-monophosphate_P Source

110. Guanosine transport via proton symport(for 3'-GMP) (r_4348)
   H+ [extracellular] + 3'-GMP [extracellular] ⇌ H+ [cytoplasm] + 3'-GMP [cytoplasm]
   Note: added after the Biolog update (PR #149); 3'-GMP_P Source

111. 2-Phosphoglycolate transport in/out via proton symport (r_4349)
   H+ [extracellular] + 2-phosphoglycolate [extracellular] ⇌ H+ [cytoplasm] + 2-phosphoglycolate [cytoplasm]
   Note: added after the Biolog update (PR #149); seed:rxn05473;2-phosphoglycolate_P Source

112. cysteamine S-phosphate transport via proton symport (r_4352)
   cysteamine S-phosphate [extracellular] ⇌ cysteamine S-phosphate [cytoplasm]
   Note: added after the Biolog update (PR #149); cysteamine S-phosphate_P Source

113. 2-aminobutyrate transport (r_4356)
   H+ [extracellular] + 2-aminobutanoate [extracellular] ⇌ H+ [cytoplasm] + 2-aminobutanoate [cytoplasm]
   Note: added after the Biolog update (PR #149); 2-aminobutanoate_N Source

114. Uridine 2'-phosphate transport in via proton symport (r_4358)
   H+ [extracellular] + uridine 2'-phosphate [extracellular] ⇌ H+ [cytoplasm] + uridine 2'-phosphate [cytoplasm]
   Note: added after the Biolog update (PR #149); seed:rxn11403;uridine 2'-phosphate_P Source

115. 3'-UMP transport in via proton symport (r_4360)
   H+ [extracellular] + 3'-UMP [extracellular] ⇌ H+ [cytoplasm] + 3'-UMP [cytoplasm]
   Note: added after the Biolog update (PR #149); seed:rxn05480;3'-UMP_P Source

116. Gly-Met transport via proton symport (r_4361)
   H+ [extracellular] + Gly-Met [extracellular] ⇌ H+ [cytoplasm] + Gly-Met [cytoplasm]
   Genes: DAL5 [YJR152W] or PTR2 [YKR093W]
   Note: added after the Biolog update (PR #149); seed:rxn12552;Gly-Met_N Source

117. N-phosphocreatine transport (r_4364)
   H+ [extracellular] + N-phosphocreatine [extracellular] ⇌ H+ [cytoplasm] + N-phosphocreatine [cytoplasm]
   Note: added after the Biolog update (PR #149); N-phosphocreatine_P Source

118. creatinine transport (r_4365)
   H+ [extracellular] + creatinine [extracellular] ⇌ H+ [cytoplasm] + creatinine [cytoplasm]
   Note: added after the Biolog update (PR #149); N-phosphocreatine_P Source

119. L-arginine phosphate transport in/out via proton symport (r_4367)
   H+ [extracellular] + N(omega)-phospho-L-arginine [extracellular] ⇌ H+ [cytoplasm] + N(omega)-phospho-L-arginine [cytoplasm]
   Note: added after the Biolog update (PR #149); seed:rxn05502;N(omega)-phospho-L-arginine_P Source

120. Tripolyphosphate transport in via proton symport (r_4369)
   H+ [extracellular] + triphosphate [extracellular] ⇌ H+ [cytoplasm] + triphosphate [cytoplasm]
   Note: added after the Biolog update (PR #149); seed:rxn05717;triphosphate_P Source